KBase model GCF_000317975.2, a genome-scale metabolic model of Carnobacterium maltaromaticum LMA28: subsystems with one or two reactions
The model file names no subsystems; reactions are grouped by the subsystem or pathway that their identifiers have in BiGG, VMH, KEGG or MetaCyc, so a group may be only a fragment of its pathway.

Biosynthesis of siderophore group nonribosomal peptides
- H2O + Isochorismate => Pyruvate + 2,3-Dihydroxy-2,3-dihydrobenzoate in the cytosol. Isochorismate pyruvate-hydrolase (EC 3.3.2.1), encoded by BN424_RS07780.

S-adenosyl-L-methionine cycle I
- S-Ribosylhomocysteine => Homocysteine + 4-5-dihydroxy-2-3-pentanedione in the cytosol. S-ribosylhomocysteine lyase (EC 4.4.1.21), encoded by BN424_RS00255.

glycerol-3-phosphate to cytochrome bo oxidase electron transfer
- Glycerol-3-phosphate + Ubiquinone-8 => Glycerone-phosphate + Ubiquinol-8 in the cytosol. sn-glycerol 3-phosphate:ubiquinone-8 oxidoreductase (EC 1.1.5.3, 1.1.99.5), encoded by BN424_RS04965.
- Glycerol-3-phosphate + 2-Demethylmenaquinone 8 => Glycerone-phosphate + 2-Demethylmenaquinol 8 in the cytosol. anaerobic glycerol-3-phosphate dehydrogenase (EC 1.1.5.3, 1.1.99.5), encoded by BN424_RS04965.

(aminomethyl)phosphonate degradation
- H2O + PPi => 2 Phosphate + H+ in the cytosol. diphosphate phosphohydrolase (EC 3.6.1.1), encoded by BN424_RS07535 or BN424_RS09720.

Methionine Metabolism
- L-Serine + Homocysteine <=> H2O + Cystathionine in the cytosol. L-Serine hydro-lyase (adding homocysteine) (EC 4.2.1.22), encoded by BN424_RS00270.

Cysteine Metabolism
- H2S2O3 + O-Acetyl-L-serine + trdrd => Acetate + H+ + Sulfite + L-Cysteine + trdox in the cytosol. O3-acetyl-L-serine:thiosulfate 2-amino-2-carboxyethyltransferase (reducing, L-cysteine-forming) (EC 2.5.1.47, 2.5.1.49), encoded by BN424_RS02185.

Taurine and hypotaurine metabolism
- ATP + Acetate <=> ADP + Acetylphosphate in the cytosol. ATP:acetate phosphotransferase (EC 2.7.2.1, 2.7.2.15), encoded by BN424_RS06065.
- Phosphate + Acetyl-CoA <=> CoA + Acetylphosphate in the cytosol. acetyl-CoA:phosphate acetyltransferase (EC 2.3.1.8), encoded by BN424_RS02565.

Transport, Vacuolar
- H2O [cytosol] => H2O [extracellular space]. H2Ot5, no gene assigned.

Purine and Pyrimidine Biosynthesis
- S-Dihydroorotate + Menaquinone 8 => Orotate + Menaquinol 8 in the cytosol. dihydroorotic acid (menaquinone-8) (EC 1.3.3.1), encoded by BN424_RS08000 and BN424_RS08005.

Phenylalanine metabolism
- NAD + CoA + Acetaldehyde <=> NADH + Acetyl-CoA + H+ in the cytosol. acetaldehyde:NAD+ oxidoreductase (CoA-acetylating) (EC 1.2.1.10), encoded by BN424_RS09750 and BN424_RS02025.
- L-Glutamate + Phenylpyruvate => 2-Oxoglutarate + L-Phenylalanine in the cytosol. L-Phenylalanine:2-oxoglutarate aminotransferase (EC 2.6.1.1, 2.6.1.5, 2.6.1.57), no gene assigned.

Fatty Acid Degradation
- 2 Acetyl-CoA <=> CoA + Acetoacetyl-CoA in the cytosol. Acetyl-CoA:acetyl-CoA C-acetyltransferase (EC 2.3.1.9), encoded by BN424_RS14980 or BN424_RS14980.
- 8 NADH + 9 Acetyl-CoA + 7 H2O2 + 9 H+ => 8 H2O + 8 NAD + 7 O2 + 8 CoA + Octadecenoyl-CoA in the cytosol. Fatty acid oxidation (double bond on odd num. carbon), peroxisomal, no gene assigned.

Naphthalene degradation
- Succinyl-CoA + Naphthyl-2-methyl-succinic acid <=> Succinate + Naphthyl-2-methyl-succinyl-CoA in the cytosol. rxn04713 (EC 2.8.3.-), encoded by BN424_RS03995.

poly(ribitol phosphate) wall teichoic acid biosynthesis I (B. subtilis)
- UDP-N-acetyl-D-mannosamine + Undecaprenyl diphospho N-acetyl-glucosamine <=> UDP + N-Acetyl-beta-D-mannosaminyl-1,4-N-acetyl-D- glucosaminyldiphosphoundecaprenol in the cytosol. UDP-N-acetyl-D-mannosamine:N-acetyl-beta-D-glucosaminyldiphosphoundecaprenol beta-1,4-N-acetylmannosaminyltransferase (EC 2.4.1.187), encoded by BN424_RS00095.

glycerol degradation I
- Glycerol [cytosol] <=> Glycerol [extracellular space]. glycerol transport in/out via diffusion reversible, encoded by BN424_RS00250 and BN424_RS04955.

Butirosin and neomycin biosynthesis
- NADH + FMN + 2 H+ => NAD + FMNH2 in the cytosol. FMNH2:NAD+ oxidoreductase (EC 1.5.1.-, 1.5.1.29, 1.5.1.39), encoded by BN424_RS04625.

Teichoic acid biosynthesis
- Isopentenyldiphosphate + all-trans-Hexaprenyl diphosphate => PPi + H+ + all-trans-Heptaprenyl diphosphate in the cytosol. trans-hexaprenyltranstransferase (EC 2.5.1.-, 2.5.1.30), encoded by BN424_RS16380 and BN424_RS04200 and BN424_RS16385.

superpathway of phospholipid biosynthesis I (bacteria)
- Glycerol-3-phosphate + strcoa => CoA + 1-octadecanoyl-sn-glycerol 3-phosphate in the cytosol. acyl-CoA:sn-glycerol-3-phosphate 1-O-acyltransferase (EC 2.3.1.15), encoded by BN424_RS03070 and BN424_RS07505 and BN424_RS06840.

Carbon fixation in photosynthetic organisms
- Sedoheptulose 1,7-bisphosphate <=> Glycerone-phosphate + D-Erythrose4-phosphate in the cytosol. Sedoheptulose 1,7-bisphosphate D-glyceraldehyde-3-phosphate-lyase (EC 4.1.2.-, 4.1.2.13), encoded by BN424_RS00885 and BN424_RS10840.
- D-fructose-6-phosphate + Glyceraldehyde3-phosphate <=> D-Xylulose5-phosphate + D-Erythrose4-phosphate in the cytosol. D-Fructose 6-phosphate:D-glyceraldehyde-3-phosphate glycolaldehyde transferase (EC 2.2.1.1), encoded by BN424_RS09155.

Peptidoglycan Metabolism
- ATP + NH3 + Undecaprenyl-diphospho-N-acetylmuramoyl-(N-acetylglucosamine)-L-alanyl-D-glutamyl-L-lysyl-D-alanyl-D-alanine => ADP + Phosphate + H+ + Undecaprenyl-diphospho-N-acetylmuramoyl-(N-acetylglucosamine)-L-alanyl-D-glutaminyl-L-lysyl-D-alanyl-D-alanine in the cytosol. Undecaprenyl-diphospho-N-acetylmuramoyl-(N-acetylglucosamine)- (EC 6.3.1.2), encoded by BN424_RS09580.

Synthesis and degradation of ketone bodies
- H2O + Acetyl-CoA + Acetoacetyl-CoA => CoA + H+ + HMG-CoA in the cytosol. acetyl-CoA:acetoacetyl-CoA C-acetyltransferase (thioester-hydrolysing, carboxymethyl-forming) (EC 2.3.3.10, 4.1.3.5), encoded by BN424_RS14985.

Lipoic acid metabolism
- ATP + Lipoate <=> PPi + Lipoyl-AMP in the cytosol. ATP:lipoate adenylyltransferase (EC 2.7.7.63), encoded by BN424_RS11260 and BN424_RS13440.

superoxide radicals degradation
- 2 H+ + 2 O2- => O2 + H2O2 in the cytosol. Superoxide:superoxide oxidoreductase (EC 1.15.1.1), encoded by BN424_RS09680.

Ascorbate and aldarate metabolism
- H2O + L-Ascorbate 6-phosphate => 3-keto-L-gulonate-6-phosphate in the cytosol. L-ascorbate 6-phosphate lactonase (EC 3.1.1.-), encoded by BN424_RS06485.

Lysine degradation
- 2-Oxo-6-aminocaproate => H2O + H+ + delta1-Piperideine-2-carboxylate in the cytosol. 6-Amino-2-oxohexanoate cyclation, no gene assigned.

Butanoate metabolism
- Acetate + Butyryl-CoA <=> Acetyl-CoA + Butyrate in the cytosol. Butanoyl-CoA:acetate CoA-transferase (EC 2.8.3.8), encoded by BN424_RS03995.
- ATP + CoA + Acetoacetate => PPi + AMP + H+ + Acetoacetyl-CoA in the cytosol. Acetoacetate:CoA ligase (AMP-forming) (EC 6.2.1.16), encoded by BN424_RS14440 and BN424_RS00840 and BN424_RS17195.

Citric Acid Cycle
- Fumarate + Menaquinol 8 <=> Succinate + Menaquinone 8 in the cytosol. fumarate reductase (EC 1.3.99.1), encoded by BN424_RS11755.
- Fumarate + 2-Demethylmenaquinol 8 <=> Succinate + 2-Demethylmenaquinone 8 in the cytosol. fumarate reductase (EC 1.3.99.1), encoded by BN424_RS11755.

Oxidoreduction of electron transfer metabolites
- NADH [cytosol] + 4.5 H+ [cytosol] + Ubiquinone-8 [cytosol] <=> NAD [cytosol] + 3.5 H+ [extracellular space] + Ubiquinol-8 [cytosol]. NADH dehydrogenase (ubiquinone-8 & 3.5 protons) (EC 1.6.5.3), encoded by BN424_RS13175.

rubber biosynthesis
- Isopentenyldiphosphate + Farnesyldiphosphate => PPi + H+ + trans,trans,cis-Geranylgeranyl diphosphate in the cytosol. Farnesyl diphosphate:Isopentenyl diphosphate farnesyl cistransferase (EC 2.5.1.-), encoded by BN424_RS09055.

Alanine and Aspartate Metabolism
- H2O + FAD + H+ + D-Alanine <=> NH3 + Pyruvate + FADH2 in the cytosol. D-Amino acid dehydrogenase (EC 1.4.99.1), encoded by BN424_RS14290.

glycerol degradation V
- Phosphoenolpyruvate + Glycerone <=> Pyruvate + Glycerone-phosphate in the cytosol. Phosphoenolpyruvate:glycerone phosphotransferase (EC 2.7.1.121), encoded by BN424_RS17125 or BN424_RS17125 or BN424_RS17130 or (BN424_RS17110 and BN424_RS17135).

heterolactic fermentation
- NAD + 6-Phospho-D-gluconate <=> NADH + CO2 + D-Ribulose5-phosphate in the cytosol. rxn11040 (EC 1.1.1.343, 1.1.1.44), encoded by BN424_RS02545 and BN424_RS10240.

ATP biosynthesis
- ADP [cytosol] + Phosphate [cytosol] + 4 H+ [extracellular space] <=> H2O [cytosol] + ATP [cytosol] + 3 H+ [cytosol]. F(1)-ATPase (EC 3.6.3.14, 7.1.2.2), encoded by BN424_RS03685 and BN424_RS03675 and BN424_RS03665 and BN424_RS03680 and BN424_RS03670.

Carbohydrates and related molecules
- H2O + Salicin-6P => D-glucose-6-phosphate + Saligenin in the cytosol. 6-phospho-beta-glucosidase, encoded by BN424_RS14750 and BN424_RS01110 and BN424_RS00930 and BN424_RS15290 and BN424_RS02810 and BN424_RS02460 and BN424_RS04290 and BN424_RS11680 and BN424_RS14280 and BN424_RS15285 and BN424_RS10735 and BN424_RS04525 and BN424_RS03305 and BN424_RS16560 and BN424_RS00640.

superpathway of methylglyoxal degradation
- D-Lactate + Ubiquinone-8 => Pyruvate + Ubiquinol-8 in the cytosol. D-lactate dehydrogenase (EC 1.1.-.-, 1.1.2.4, 1.1.5.-), encoded by BN424_RS00210.

aerobic respiration I (cytochrome c)
- NADH + H+ + Ubiquinone-8 => NAD + Ubiquinol-8 in the cytosol. dihydronicotinamide adenine dinucleotide-coenzyme Q reductase (EC 1.6.5.2, 1.6.5.3, 1.6.5.9), encoded by BN424_RS03400 and BN424_RS04215 and BN424_RS03355 and BN424_RS11430 and BN424_RS07695.
- Succinate + Ubiquinone-8 <=> Fumarate + Ubiquinol-8 in the cytosol. fumarate reductase complex (i.e. FRD, involved in anaerobic respiration, repressed in aerobic respiration) (EC 1.3.5.1, 1.3.99.1), encoded by BN424_RS11755.

acetoin degradation
- NAD + CoA + ACTN <=> NADH + Acetyl-CoA + H+ + Acetaldehyde in the cytosol. acetyl-CoA:acetoin O-acetyltransferase (EC 2.3.1.190), encoded by BN424_RS13430 and BN424_RS13435.

ophiobolin F biosynthesis
- Isopentenyldiphosphate + Geranylgeranyl diphosphate => PPi + H+ + pendp in the cytosol. geranylgeranyl-diphosphate:isopentenyl-diphosphate transtransferase (EC 2.5.1.81), encoded by (BN424_RS04200 and BN424_RS16385) or BN424_RS16380.

enterobacterial common antigen biosynthesis
- UDP-N-acetylglucosamine + Undecaprenylphosphate <=> UMP + Undecaprenyl diphospho N-acetyl-glucosamine in the cytosol. UDP-N-acetyl-D-glucosamine:undecaprenyl-phosphate N-acetyl-D-glucosamine phosphotransferase (EC 2.7.8.33), encoded by BN424_RS12875.

Quinone Biosynthesis
- Isopentenyldiphosphate + pendp => PPi + H+ + all-trans-Hexaprenyl diphosphate in the cytosol. PPTT (EC 2.5.1.-, 2.5.1.33), encoded by (BN424_RS04200 and BN424_RS16385) or BN424_RS16380.

Inositol phosphate metabolism
- 2-Inosose => H2O + DKDI in the cytosol. 2,4,6/3,5-Pentahydroxycyclohexanone hydro-lyase (EC 4.2.1.44), encoded by BN424_RS10850 and BN424_RS03230.
- H2O + DKDI => H+ + 5-Deoxy glucuronic acid in the cytosol. 3D-(3,5/4)-Trihydroxycyclohexane-1,2-dione acylhydrolase (decyclizing) (EC 3.7.1.-, 3.7.1.22), encoded by BN424_RS10860.

long-chain fatty acid activation
- ATP + CoA + ocdca => PPi + AMP + H+ + strcoa in the cytosol. acyl-coenzyme A ligase (EC 6.2.1.3), encoded by BN424_RS14440 and BN424_RS00840 and BN424_RS17195.
- ATP + CoA + Myristic acid => PPi + AMP + H+ + Myristoyl-CoA in the cytosol. acyl-coenzyme A ligase (EC 6.2.1.3), encoded by BN424_RS14440 and BN424_RS00840 and BN424_RS17195.

Carbon fixation pathways in prokaryotes
- Fumarate + FADH2 => FAD + Succinate + H+ in the cytosol. Succinate:(acceptor) oxidoreductase (EC 1.3.99.1), encoded by BN424_RS11755.

Channel-type facilitator
- H+ [extracellular space] + K+ [cytosol] <=> H+ [cytosol] + K+ [extracellular space]. potassium transport out via proton antiport (EC 2.A.37.-.-), encoded by (BN424_RS14770 and BN424_RS11400) or BN424_RS06245.

Inositol Metabolism
- H2O + DKDI => H+ + DKH in the cytosol. rxn03931 (EC 3.7.1.-), encoded by BN424_RS10860.

Nucleotide Metabolism
- AMP + Triphosphate <=> ADP + PPi in the cytosol. adenylate kinase (Inorganic triphosphate), encoded by BN424_RS16095.

superpathway of histidine, purine, and pyrimidine biosynthesis
- S-Dihydroorotate + Ubiquinone-8 => Orotate + Ubiquinol-8 in the cytosol. (S)-dihydroorotate:quinone oxidoreductase (EC 1.3.3.1, 1.3.5.2), encoded by BN424_RS08000 and BN424_RS08005.

Transport, Outer Membrane Porin
- K+ [extracellular space] <=> K+ [cytosol]. Potassium uptake (EC 1.A.1.-.-), encoded by BN424_RS10465.

sedoheptulose bisphosphate bypass
- ATP + Sedoheptulose7-phosphate <=> ADP + H+ + Sedoheptulose 1,7-bisphosphate in the cytosol. ATP:Sedoheptulose 7-phosphate 1-phosphotransferase (EC 2.7.1.11), encoded by BN424_RS07055.

pyruvate fermentation to ethanol II
- Pyruvate + H+ <=> CO2 + Acetaldehyde in the cytosol. pyruvate carboxy-lyase (acetaldehyde-forming) (EC 4.1.1.1), encoded by BN424_RS02265.

pentose phosphate pathway (oxidative branch) I
- NADP + D-glucose-6-phosphate <=> NADPH + H+ + 6-phospho-D-glucono-1-5-lactone in the cytosol. D-glucose-6-phosphate:NADP+ 1-oxidoreductase (EC 1.1.1.363, 1.1.1.49), encoded by BN424_RS09710.

Transport, periplasmatic
- Phosphoenolpyruvate [cytosol] + CELB [extracellular space] <=> Pyruvate [cytosol] + cellobiose 6-phoshate [cytosol]. cellobiose transport via PEP:Pyr PTS, encoded by (BN424_RS14190 and BN424_RS14670 and BN424_RS15065 and BN424_RS06160 and BN424_RS02955 and BN424_RS13155 and BN424_RS04640 and BN424_RS03300 and BN424_RS00925 and BN424_RS14285 and BN424_RS00690 and BN424_RS12150 and BN424_RS14140 and BN424_RS15295 and BN424_RS15830 and BN424_RS13485 and BN424_RS12170 and BN424_RS15030 and BN424_RS02980 and BN424_RS14655) or (BN424_RS15070 and BN424_RS12160 and BN424_RS00935 and BN424_RS12165 and BN424_RS14675 and BN424_RS12155 and BN424_RS13490 and BN424_RS15300).

Fatty acid activation
- ATP + CoA + octadecenoate <=> PPi + AMP + Octadecenoyl-CoA in the cytosol. fatty-acid--CoA ligase (octadecenoate), encoded by BN424_RS14440 and BN424_RS00840 and BN424_RS17195.

trehalose biosynthesis I
- UDP + Trehalose 6-phosphate => UDP-glucose + D-glucose-6-phosphate in the cytosol. UDPglucose:D-glucose-6-phosphate 1-alpha-D-glucosyltransferase (EC 2.4.1.15), no gene assigned.

superpathway of chorismate metabolism
- H2O + GTP => Formate + H+ + 7,8-Dihydroneopterin 3'-triphosphate in the cytosol. GTP 7,8-8,9-dihydrolase (EC 3.5.4.16), no gene assigned.
- 1-4-Dihydroxy-2-naphthoate + Farnesylfarnesylgeraniol => CO2 + PPi + 2-Demethylmenaquinol 8 in the cytosol. 1,4-dihydroxy-2-naphthoate octaprenyltransferase (EC 2.5.1.74), no gene assigned.

L-lysine biosynthesis I
- Pyruvate + L-Aspartate4-semialdehyde => 2 H2O + H+ + Dihydrodipicolinate in the cytosol. L-Aspartate-4-semialdehyde hydro-lyase (adding pyruvate and cyclizing) (EC 4.2.1.52), no gene assigned.

L-isoleucine degradation I
- NAD + CoA + 3MOP => NADH + CO2 + 2-Methylbutyryl-CoA in the cytosol. (S)-3-methyl-2-oxopentanoate:NAD+ 2-oxidoreductase (CoA-methylbutanoylating) (EC 1.2.1.-, 1.2.1.25), no gene assigned.

Valine, leucine, and isoleucine metabolism
- NAD + 2-Isopropylmalate => NADH + CO2 + 4MOP in the cytosol. 3-isopropylmalate dehydrogenase, no gene assigned.

Nitrogen metabolism
- H2O + CO2 => H+ + H2CO3 in the cytosol. carbonate hydro-lyase (carbon-dioxide-forming) (EC 4.2.1.1), no gene assigned.

Transport, extracellular
- Ca2+ [extracellular space] + H+ [cytosol] => Ca2+ [cytosol] + H+ [extracellular space]. calcium transport in/out via proton antiporter (EC 2.A.19.-.-), no gene assigned.